# Phosphatidylcholine Biosynthesis PC(15:1(11Z)/18:1(11Z)) (SMP0002619, PW002889)

Organism: Saccharomyces cerevisiae
Category: Metabolite Pathway / Metabolic

## Description
Phosphatidyl ethanolamine reacts with S-adenosylmethionine through a phosphatdylethanolamine N-methyltransferase resulting in the release of hydrogen ion and S-adenosylhomocysteine an a PE-NMe. The PE-NMe reacts with S'-adenosylmethionine through a phosphotidyl-N-methylethanolamine N-methyltransferase resulting in the release of hydrogen ion, s-adenosylhomocysteine and PE-NMe2. The PE-NMe2 reacts with s-adenosylmethionine through a phosphotidyl-N-methylethanolamine N-methyltransferase resuilting in the release of hydrogen ion, s-adenosylhomocysteine and PC

## Steps
1. PE(15:1(11Z)/18:1(11Z)) + S-Adenosylmethionine => S-Adenosylhomocysteine + PE-NMe(15:1(11Z)/18:1(11Z)) + Hydrogen Ion; catalyst: Phosphatidylethanolamine N-methyltransferase (CHO2); EC 2.1.1.17
2. PE-NMe(15:1(11Z)/18:1(11Z)) + S-Adenosylmethionine => S-Adenosylhomocysteine + Hydrogen Ion + PE-NMe2(15:1(11Z)/18:1(11Z)); catalyst: Phosphatidyl-N-methylethanolamine N-methyltransferase (OPI3); EC 2.1.1.17,2.1.1.71
3. S-Adenosylmethionine + PE-NMe2(15:1(11Z)/18:1(11Z)) => S-Adenosylhomocysteine + PC(15:1(11Z)/18:1(11Z)) + Hydrogen Ion; catalyst: Phosphatidyl-N-methylethanolamine N-methyltransferase (OPI3)

## Proteins
Phosphatidyl-N-methylethanolamine N-methyltransferase (OPI3, P05375); Phosphatidylethanolamine N-methyltransferase (CHO2, P05374)

## Metabolites
Hydrogen Ion; PC(15:1(11Z)/18:1(11Z)); PE(15:1(11Z)/18:1(11Z)); PE-NMe(15:1(11Z)/18:1(11Z)); PE-NMe2(15:1(11Z)/18:1(11Z)); S-Adenosylhomocysteine; S-Adenosylmethionine

## References
PMID 20656373, PMID 11115895, PMID 16246068, PMID 8585325, PMID 2445736, PMID 9169869, PMID 8840504, PMID 8641269